Mada85 (Talon-Jost/SynCom): putrescine degradation V
Organism: an organism or community that the file does not name
3 reactions and 6 genes.

- 2 H+ + NADH + beta-Alanine <=> H2O + NAD + 3-Aminopropanal in the cytosol. 3-aminopropanal:NAD+ oxidoreductase (EC 1.2.1.19, 1.5.1.35), encoded by gnl_DSMZ_unitig_0_quiver_consensus_1029175_1030575 or gnl_DSMZ_unitig_0_quiver_consensus_1041506_1042924 or gnl_DSMZ_unitig_0_quiver_consensus_1611197_1609722 or gnl_DSMZ_unitig_0_quiver_consensus_2522847_2521372 or gnl_DSMZ_unitig_0_quiver_consensus_2972428_2973930 or gnl_DSMZ_unitig_0_quiver_consensus_3159363_3157924.
- H2O + NAD + 4-Aminobutanal => 2 H+ + NADH + GABA in the cytosol. 4-aminobutanal:NAD+ 1-oxidoreductase (EC 1.2.1.19, 1.5.1.35), encoded by gnl_DSMZ_unitig_0_quiver_consensus_1029175_1030575 or gnl_DSMZ_unitig_0_quiver_consensus_1041506_1042924 or gnl_DSMZ_unitig_0_quiver_consensus_1611197_1609722 or gnl_DSMZ_unitig_0_quiver_consensus_2972428_2973930 or gnl_DSMZ_unitig_0_quiver_consensus_3159363_3157924.
- 2 H2O + NAD + 1-Pyrroline => 2 H+ + NADH + GABA in the cytosol. 1-pyrroline dehydrogenase (EC 1.2.1.19, 1.5.1.35), encoded by gnl_DSMZ_unitig_0_quiver_consensus_1029175_1030575 or gnl_DSMZ_unitig_0_quiver_consensus_1611197_1609722 or gnl_DSMZ_unitig_0_quiver_consensus_2972428_2973930 or gnl_DSMZ_unitig_0_quiver_consensus_3159363_3157924.

Genes: gnl_DSMZ_unitig_0_quiver_consensus_1029175_1030575, gnl_DSMZ_unitig_0_quiver_consensus_1041506_1042924, gnl_DSMZ_unitig_0_quiver_consensus_1611197_1609722, gnl_DSMZ_unitig_0_quiver_consensus_2522847_2521372, gnl_DSMZ_unitig_0_quiver_consensus_2972428_2973930, gnl_DSMZ_unitig_0_quiver_consensus_3159363_3157924